Azotobacter vinelandii DJ (jmcamza/biotech-strains-gems): Folate biosynthesis
Organism: Azotobacter vinelandii DJ
3 reactions and 2 genes.
The model file names no subsystems; reactions are grouped by the subsystem or pathway that their identifiers have in BiGG, VMH, KEGG or MetaCyc, so a group may be only a fragment of its pathway.

- Dihydroneopterin -> Glycolaldehyde + 2 Amino 4 hydroxy 6 hydroxymethyl 7 8 dihydropteridine in the cytosol. Dihydroneopterin aldolase, no gene assigned.
- 4-Aminobenzoate + 2 Amino 4 hydroxy 6 hydroxymethyl 7 8 dihydropteridine -> Dihydropteroate + H2O in the cytosol. Dihydropteroate synthase, encoded by WP_012702778.1.
- Chorismate + Ammonium -> 4-amino-4-deoxychorismate + H2O in the cytosol. PABB (EC 2.6.1.85), encoded by pabB [WP_012700902_1].

Genes: WP_012702778.1, pabB